One subsystem of ecModel (SysBioChalmers/EnzymeConstrained_humanModels), a genome-scale metabolic model of Homo sapiens: 303 reactions and 19 genes (part 2 of 2).

157. (No3)
   5.4616e-08 prot_O43286 [extracellular] + pmet_HMR_7346 [Golgi apparatus] -> keratan sulfate I biosynthesis, precursor 12 [Golgi apparatus] + UDP [Golgi apparatus]
   Genes: B4GALT5

158. (No4)
   5.4616e-08 prot_O60512 [extracellular] + pmet_HMR_7346 [Golgi apparatus] -> keratan sulfate I biosynthesis, precursor 12 [Golgi apparatus] + UDP [Golgi apparatus]
   Genes: B4GALT3

159. (No2)
   0.00053419 prot_Q8NCG5 [extracellular] + pmet_HMR_7345 [Golgi apparatus] -> keratan sulfate I biosynthesis, precursor 11 [Golgi apparatus] + PAP [Golgi apparatus]
   Genes: CHST4

160. (No3)
   0.00053419 prot_Q9Y4C5 [extracellular] + pmet_HMR_7345 [Golgi apparatus] -> keratan sulfate I biosynthesis, precursor 11 [Golgi apparatus] + PAP [Golgi apparatus]
   Genes: CHST2

161. (No4)
   0.00053419 prot_Q9GZX3 [extracellular] + pmet_HMR_7345 [Golgi apparatus] -> keratan sulfate I biosynthesis, precursor 11 [Golgi apparatus] + PAP [Golgi apparatus]
   Genes: CHST6

162. (No2)
   0.00029869 prot_O43505 [extracellular] + pmet_HMR_7344 [Golgi apparatus] -> keratan sulfate I biosynthesis, precursor 10 [Golgi apparatus] + UDP [Golgi apparatus]
   Genes: B4GAT1

163. (No3)
   0.00029869 prot_Q67FW5 [extracellular] + pmet_HMR_7344 [Golgi apparatus] -> keratan sulfate I biosynthesis, precursor 10 [Golgi apparatus] + UDP [Golgi apparatus]
   Genes: QTGAL

164. (No4)
   0.00029869 prot_Q7Z7M8 [extracellular] + pmet_HMR_7344 [Golgi apparatus] -> keratan sulfate I biosynthesis, precursor 10 [Golgi apparatus] + UDP [Golgi apparatus]
   Genes: B3GNT8

165. (No5)
   0.0015694 prot_Q9Y2A9 [extracellular] + pmet_HMR_7344 [Golgi apparatus] -> keratan sulfate I biosynthesis, precursor 10 [Golgi apparatus] + UDP [Golgi apparatus]
   Genes: B3GNT3

166. (No2)
   5.4616e-08 prot_O60909 [extracellular] + pmet_HMR_7343 [Golgi apparatus] -> keratan sulfate I biosynthesis, precursor 9 [Golgi apparatus] + UDP [Golgi apparatus]
   Genes: B4GALT2

167. (No3)
   5.4616e-08 prot_O43286 [extracellular] + pmet_HMR_7343 [Golgi apparatus] -> keratan sulfate I biosynthesis, precursor 9 [Golgi apparatus] + UDP [Golgi apparatus]
   Genes: B4GALT5

168. (No4)
   5.4616e-08 prot_O60512 [extracellular] + pmet_HMR_7343 [Golgi apparatus] -> keratan sulfate I biosynthesis, precursor 9 [Golgi apparatus] + UDP [Golgi apparatus]
   Genes: B4GALT3

169. (No2)
   0.00053419 prot_Q8NCG5 [extracellular] + pmet_HMR_7342 [Golgi apparatus] -> keratan sulfate I biosynthesis, precursor 8 [Golgi apparatus] + PAP [Golgi apparatus]
   Genes: CHST4

170. (No3)
   0.00053419 prot_Q9Y4C5 [extracellular] + pmet_HMR_7342 [Golgi apparatus] -> keratan sulfate I biosynthesis, precursor 8 [Golgi apparatus] + PAP [Golgi apparatus]
   Genes: CHST2

171. (No4)
   0.00053419 prot_Q9GZX3 [extracellular] + pmet_HMR_7342 [Golgi apparatus] -> keratan sulfate I biosynthesis, precursor 8 [Golgi apparatus] + PAP [Golgi apparatus]
   Genes: CHST6

172. (No2)
   0.00029869 prot_O43505 [extracellular] + pmet_HMR_7341 [Golgi apparatus] -> keratan sulfate I biosynthesis, precursor 7 [Golgi apparatus] + UDP [Golgi apparatus]
   Genes: B4GAT1

173. (No3)
   0.00029869 prot_Q67FW5 [extracellular] + pmet_HMR_7341 [Golgi apparatus] -> keratan sulfate I biosynthesis, precursor 7 [Golgi apparatus] + UDP [Golgi apparatus]
   Genes: QTGAL

174. (No4)
   0.00029869 prot_Q7Z7M8 [extracellular] + pmet_HMR_7341 [Golgi apparatus] -> keratan sulfate I biosynthesis, precursor 7 [Golgi apparatus] + UDP [Golgi apparatus]
   Genes: B3GNT8

175. (No5)
   0.0015694 prot_Q9Y2A9 [extracellular] + pmet_HMR_7341 [Golgi apparatus] -> keratan sulfate I biosynthesis, precursor 7 [Golgi apparatus] + UDP [Golgi apparatus]
   Genes: B3GNT3

176. (No2)
   5.4616e-08 prot_O60909 [extracellular] + pmet_HMR_7340 [Golgi apparatus] -> keratan sulfate I biosynthesis, precursor 6 [Golgi apparatus] + UDP [Golgi apparatus]
   Genes: B4GALT2

177. (No3)
   5.4616e-08 prot_O43286 [extracellular] + pmet_HMR_7340 [Golgi apparatus] -> keratan sulfate I biosynthesis, precursor 6 [Golgi apparatus] + UDP [Golgi apparatus]
   Genes: B4GALT5

178. (No4)
   5.4616e-08 prot_O60512 [extracellular] + pmet_HMR_7340 [Golgi apparatus] -> keratan sulfate I biosynthesis, precursor 6 [Golgi apparatus] + UDP [Golgi apparatus]
   Genes: B4GALT3

179. (No2)
   pmet_HMR_7339 [Golgi apparatus] + 0.00053419 prot_Q8NCG5 [extracellular] -> keratan sulfate I biosynthesis, precursor 5 [Golgi apparatus] + PAP [Golgi apparatus]
   Genes: CHST4

180. (No3)
   pmet_HMR_7339 [Golgi apparatus] + 0.00053419 prot_Q9Y4C5 [extracellular] -> keratan sulfate I biosynthesis, precursor 5 [Golgi apparatus] + PAP [Golgi apparatus]
   Genes: CHST2

181. (No4)
   pmet_HMR_7339 [Golgi apparatus] + 0.00053419 prot_Q9GZX3 [extracellular] -> keratan sulfate I biosynthesis, precursor 5 [Golgi apparatus] + PAP [Golgi apparatus]
   Genes: CHST6

182. (No2)
   0.00029869 prot_O43505 [extracellular] + pmet_HMR_7338 [Golgi apparatus] -> keratan sulfate I biosynthesis, precursor 4 [Golgi apparatus] + UDP [Golgi apparatus]
   Genes: B4GAT1

183. (No3)
   0.00029869 prot_Q67FW5 [extracellular] + pmet_HMR_7338 [Golgi apparatus] -> keratan sulfate I biosynthesis, precursor 4 [Golgi apparatus] + UDP [Golgi apparatus]
   Genes: QTGAL

184. (No4)
   0.00029869 prot_Q7Z7M8 [extracellular] + pmet_HMR_7338 [Golgi apparatus] -> keratan sulfate I biosynthesis, precursor 4 [Golgi apparatus] + UDP [Golgi apparatus]
   Genes: B3GNT8

185. (No5)
   0.0015694 prot_Q9Y2A9 [extracellular] + pmet_HMR_7338 [Golgi apparatus] -> keratan sulfate I biosynthesis, precursor 4 [Golgi apparatus] + UDP [Golgi apparatus]
   Genes: B3GNT3

186. (No2)
   5.4616e-08 prot_O60909 [extracellular] + pmet_HMR_7337 [Golgi apparatus] -> keratan sulfate I biosynthesis, precursor 3 [Golgi apparatus] + UDP [Golgi apparatus]
   Genes: B4GALT2

187. (No3)
   5.4616e-08 prot_O43286 [extracellular] + pmet_HMR_7337 [Golgi apparatus] -> keratan sulfate I biosynthesis, precursor 3 [Golgi apparatus] + UDP [Golgi apparatus]
   Genes: B4GALT5

188. (No4)
   5.4616e-08 prot_O60512 [extracellular] + pmet_HMR_7337 [Golgi apparatus] -> keratan sulfate I biosynthesis, precursor 3 [Golgi apparatus] + UDP [Golgi apparatus]
   Genes: B4GALT3

189. (No2)
   0.00029869 prot_O43505 [extracellular] + pmet_HMR_7336 [Golgi apparatus] -> keratan sulfate I biosynthesis, precursor 2 [Golgi apparatus] + UDP [Golgi apparatus]
   Genes: B4GAT1

190. (No3)
   0.00029869 prot_Q67FW5 [extracellular] + pmet_HMR_7336 [Golgi apparatus] -> keratan sulfate I biosynthesis, precursor 2 [Golgi apparatus] + UDP [Golgi apparatus]
   Genes: QTGAL

191. (No4)
   0.00029869 prot_Q7Z7M8 [extracellular] + pmet_HMR_7336 [Golgi apparatus] -> keratan sulfate I biosynthesis, precursor 2 [Golgi apparatus] + UDP [Golgi apparatus]
   Genes: B3GNT8

192. (No5)
   0.0015694 prot_Q9Y2A9 [extracellular] + pmet_HMR_7336 [Golgi apparatus] -> keratan sulfate I biosynthesis, precursor 2 [Golgi apparatus] + UDP [Golgi apparatus]
   Genes: B3GNT3

193. (No2)
   pmet_HMR_7335 [Golgi apparatus] + 8.6806e-06 prot_Q11203 [extracellular] -> CMP [Golgi apparatus] + keratan sulfate I biosynthesis, precursor 1 [Golgi apparatus]
   Genes: ST3GAL3

194. (arm)
   CMP-N-acetylneuraminate + core 2 -> pmet_HMR_7442  (Golgi apparatus)
   Genes: ST3GAL1 or ST3GAL4 or ST3GAL2

195. (No1)
   8.6806e-06 prot_Q11201 [extracellular] + pmet_HMR_7442 [Golgi apparatus] -> CMP [Golgi apparatus] + keratan sulfate II biosynthesis, precursor 1 [Golgi apparatus]
   Genes: ST3GAL1

196. (arm)
   keratan sulfate II biosynthesis, precursor 1 + UDP-galactose -> pmet_HMR_7443  (Golgi apparatus)
   Genes: B4GALT1 or B4GALT2 or B4GALT5 or B4GALT3

197. (No1)
   5.4616e-08 prot_P15291 [extracellular] + pmet_HMR_7443 [Golgi apparatus] -> keratan sulfate II biosynthesis, precursor 2 [Golgi apparatus] + UDP [Golgi apparatus]
   Genes: B4GALT1

198. (arm)
   keratan sulfate II biosynthesis, precursor 2 + UDP-N-acetylglucosamine -> pmet_HMR_7444  (Golgi apparatus)
   Genes: B3GNT2 or B4GAT1 or QTGAL or B3GNT8 or B3GNT3

199. (No1)
   0.0015694 prot_Q9NY97 [extracellular] + pmet_HMR_7444 [Golgi apparatus] -> keratan sulfate II biosynthesis, precursor 3 [Golgi apparatus] + UDP [Golgi apparatus]
   Genes: B3GNT2

200. (arm)
   keratan sulfate II biosynthesis, precursor 3 + UDP-galactose -> pmet_HMR_7445  (Golgi apparatus)
   Genes: B4GALT1 or B4GALT2 or B4GALT5 or B4GALT3

201. (No1)
   5.4616e-08 prot_P15291 [extracellular] + pmet_HMR_7445 [Golgi apparatus] -> keratan sulfate II biosynthesis, precursor 4 [Golgi apparatus] + UDP [Golgi apparatus]
   Genes: B4GALT1

202. (arm)
   keratan sulfate II biosynthesis, precursor 4 + UDP-N-acetylglucosamine -> pmet_HMR_7446  (Golgi apparatus)
   Genes: B3GNT2 or B4GAT1 or QTGAL or B3GNT8 or B3GNT3

203. (No1)
   0.0015694 prot_Q9NY97 [extracellular] + pmet_HMR_7446 [Golgi apparatus] -> keratan sulfate II biosynthesis, precursor 5 [Golgi apparatus] + UDP [Golgi apparatus]
   Genes: B3GNT2

204. (arm)
   keratan sulfate II biosynthesis, precursor 5 + PAPS -> pmet_HMR_7447  (Golgi apparatus)
   Genes: CHST5 or CHST4 or CHST2 or CHST6

205. (No1)
   0.00053419 prot_Q9GZS9 [extracellular] + pmet_HMR_7447 [Golgi apparatus] -> keratan sulfate II biosynthesis, precursor 6 [Golgi apparatus] + PAP [Golgi apparatus]
   Genes: CHST5

206. (arm)
   keratan sulfate II biosynthesis, precursor 6 + UDP-galactose -> pmet_HMR_7448  (Golgi apparatus)
   Genes: B4GALT1 or B4GALT2 or B4GALT5 or B4GALT3

207. (No1)
   5.4616e-08 prot_P15291 [extracellular] + pmet_HMR_7448 [Golgi apparatus] -> keratan sulfate II biosynthesis, precursor 7 [Golgi apparatus] + UDP [Golgi apparatus]
   Genes: B4GALT1

208. (arm)
   keratan sulfate II biosynthesis, precursor 7 + UDP-N-acetylglucosamine -> pmet_HMR_7449  (Golgi apparatus)
   Genes: B3GNT2 or B4GAT1 or QTGAL or B3GNT8 or B3GNT3

209. (No1)
   0.0015694 prot_Q9NY97 [extracellular] + pmet_HMR_7449 [Golgi apparatus] -> keratan sulfate II biosynthesis, precursor 8 [Golgi apparatus] + UDP [Golgi apparatus]
   Genes: B3GNT2

210. (arm)
   keratan sulfate II biosynthesis, precursor 8 + PAPS -> pmet_HMR_7450  (Golgi apparatus)
   Genes: CHST5 or CHST4 or CHST2 or CHST6

211. (No1)
   0.00053419 prot_Q9GZS9 [extracellular] + pmet_HMR_7450 [Golgi apparatus] -> keratan sulfate II biosynthesis, precursor 9 [Golgi apparatus] + PAP [Golgi apparatus]
   Genes: CHST5

212. (arm)
   keratan sulfate II biosynthesis, precursor 9 + UDP-galactose -> pmet_HMR_7451  (Golgi apparatus)
   Genes: B4GALT1 or B4GALT2 or B4GALT5 or B4GALT3

213. (No1)
   5.4616e-08 prot_P15291 [extracellular] + pmet_HMR_7451 [Golgi apparatus] -> keratan sulfate II biosynthesis, precursor 10 [Golgi apparatus] + UDP [Golgi apparatus]
   Genes: B4GALT1

214. (arm)
   keratan sulfate II biosynthesis, precursor 10 + PAPS -> pmet_HMR_7452  (Golgi apparatus)
   Genes: CHST3 or CHST7

215. (No1)
   1.0769 prot_Q7LGC8 [extracellular] + pmet_HMR_7452 [Golgi apparatus] -> keratan sulfate II (core 2-linked) [Golgi apparatus] + PAP [Golgi apparatus]
   Genes: CHST3

216. (No2)
   1.0769 prot_Q9NS84 [extracellular] + pmet_HMR_7452 [Golgi apparatus] -> keratan sulfate II (core 2-linked) [Golgi apparatus] + PAP [Golgi apparatus]
   Genes: CHST7

217. (No2)
   5.4616e-08 prot_O60909 [extracellular] + pmet_HMR_7451 [Golgi apparatus] -> keratan sulfate II biosynthesis, precursor 10 [Golgi apparatus] + UDP [Golgi apparatus]
   Genes: B4GALT2

218. (No3)
   5.4616e-08 prot_O43286 [extracellular] + pmet_HMR_7451 [Golgi apparatus] -> keratan sulfate II biosynthesis, precursor 10 [Golgi apparatus] + UDP [Golgi apparatus]
   Genes: B4GALT5

219. (No4)
   5.4616e-08 prot_O60512 [extracellular] + pmet_HMR_7451 [Golgi apparatus] -> keratan sulfate II biosynthesis, precursor 10 [Golgi apparatus] + UDP [Golgi apparatus]
   Genes: B4GALT3

220. (No2)
   0.00053419 prot_Q8NCG5 [extracellular] + pmet_HMR_7450 [Golgi apparatus] -> keratan sulfate II biosynthesis, precursor 9 [Golgi apparatus] + PAP [Golgi apparatus]
   Genes: CHST4

221. (No3)
   0.00053419 prot_Q9Y4C5 [extracellular] + pmet_HMR_7450 [Golgi apparatus] -> keratan sulfate II biosynthesis, precursor 9 [Golgi apparatus] + PAP [Golgi apparatus]
   Genes: CHST2

222. (No4)
   0.00053419 prot_Q9GZX3 [extracellular] + pmet_HMR_7450 [Golgi apparatus] -> keratan sulfate II biosynthesis, precursor 9 [Golgi apparatus] + PAP [Golgi apparatus]
   Genes: CHST6

223. (No2)
   0.00029869 prot_O43505 [extracellular] + pmet_HMR_7449 [Golgi apparatus] -> keratan sulfate II biosynthesis, precursor 8 [Golgi apparatus] + UDP [Golgi apparatus]
   Genes: B4GAT1

224. (No3)
   0.00029869 prot_Q67FW5 [extracellular] + pmet_HMR_7449 [Golgi apparatus] -> keratan sulfate II biosynthesis, precursor 8 [Golgi apparatus] + UDP [Golgi apparatus]
   Genes: QTGAL

225. (No4)
   0.00029869 prot_Q7Z7M8 [extracellular] + pmet_HMR_7449 [Golgi apparatus] -> keratan sulfate II biosynthesis, precursor 8 [Golgi apparatus] + UDP [Golgi apparatus]
   Genes: B3GNT8

226. (No5)
   0.0015694 prot_Q9Y2A9 [extracellular] + pmet_HMR_7449 [Golgi apparatus] -> keratan sulfate II biosynthesis, precursor 8 [Golgi apparatus] + UDP [Golgi apparatus]
   Genes: B3GNT3

227. (No2)
   5.4616e-08 prot_O60909 [extracellular] + pmet_HMR_7448 [Golgi apparatus] -> keratan sulfate II biosynthesis, precursor 7 [Golgi apparatus] + UDP [Golgi apparatus]
   Genes: B4GALT2

228. (No3)
   5.4616e-08 prot_O43286 [extracellular] + pmet_HMR_7448 [Golgi apparatus] -> keratan sulfate II biosynthesis, precursor 7 [Golgi apparatus] + UDP [Golgi apparatus]
   Genes: B4GALT5

229. (No4)
   5.4616e-08 prot_O60512 [extracellular] + pmet_HMR_7448 [Golgi apparatus] -> keratan sulfate II biosynthesis, precursor 7 [Golgi apparatus] + UDP [Golgi apparatus]
   Genes: B4GALT3

230. (No2)
   0.00053419 prot_Q8NCG5 [extracellular] + pmet_HMR_7447 [Golgi apparatus] -> keratan sulfate II biosynthesis, precursor 6 [Golgi apparatus] + PAP [Golgi apparatus]
   Genes: CHST4

231. (No3)
   0.00053419 prot_Q9Y4C5 [extracellular] + pmet_HMR_7447 [Golgi apparatus] -> keratan sulfate II biosynthesis, precursor 6 [Golgi apparatus] + PAP [Golgi apparatus]
   Genes: CHST2

232. (No4)
   0.00053419 prot_Q9GZX3 [extracellular] + pmet_HMR_7447 [Golgi apparatus] -> keratan sulfate II biosynthesis, precursor 6 [Golgi apparatus] + PAP [Golgi apparatus]
   Genes: CHST6

233. (No2)
   0.00029869 prot_O43505 [extracellular] + pmet_HMR_7446 [Golgi apparatus] -> keratan sulfate II biosynthesis, precursor 5 [Golgi apparatus] + UDP [Golgi apparatus]
   Genes: B4GAT1

234. (No3)
   0.00029869 prot_Q67FW5 [extracellular] + pmet_HMR_7446 [Golgi apparatus] -> keratan sulfate II biosynthesis, precursor 5 [Golgi apparatus] + UDP [Golgi apparatus]
   Genes: QTGAL

235. (No4)
   0.00029869 prot_Q7Z7M8 [extracellular] + pmet_HMR_7446 [Golgi apparatus] -> keratan sulfate II biosynthesis, precursor 5 [Golgi apparatus] + UDP [Golgi apparatus]
   Genes: B3GNT8

236. (No5)
   0.0015694 prot_Q9Y2A9 [extracellular] + pmet_HMR_7446 [Golgi apparatus] -> keratan sulfate II biosynthesis, precursor 5 [Golgi apparatus] + UDP [Golgi apparatus]
   Genes: B3GNT3

237. (No2)
   5.4616e-08 prot_O60909 [extracellular] + pmet_HMR_7445 [Golgi apparatus] -> keratan sulfate II biosynthesis, precursor 4 [Golgi apparatus] + UDP [Golgi apparatus]
   Genes: B4GALT2

238. (No3)
   5.4616e-08 prot_O43286 [extracellular] + pmet_HMR_7445 [Golgi apparatus] -> keratan sulfate II biosynthesis, precursor 4 [Golgi apparatus] + UDP [Golgi apparatus]
   Genes: B4GALT5

239. (No4)
   5.4616e-08 prot_O60512 [extracellular] + pmet_HMR_7445 [Golgi apparatus] -> keratan sulfate II biosynthesis, precursor 4 [Golgi apparatus] + UDP [Golgi apparatus]
   Genes: B4GALT3

240. (No2)
   0.00029869 prot_O43505 [extracellular] + pmet_HMR_7444 [Golgi apparatus] -> keratan sulfate II biosynthesis, precursor 3 [Golgi apparatus] + UDP [Golgi apparatus]
   Genes: B4GAT1

241. (No3)
   0.00029869 prot_Q67FW5 [extracellular] + pmet_HMR_7444 [Golgi apparatus] -> keratan sulfate II biosynthesis, precursor 3 [Golgi apparatus] + UDP [Golgi apparatus]
   Genes: QTGAL

242. (No4)
   0.00029869 prot_Q7Z7M8 [extracellular] + pmet_HMR_7444 [Golgi apparatus] -> keratan sulfate II biosynthesis, precursor 3 [Golgi apparatus] + UDP [Golgi apparatus]
   Genes: B3GNT8

243. (No5)
   0.0015694 prot_Q9Y2A9 [extracellular] + pmet_HMR_7444 [Golgi apparatus] -> keratan sulfate II biosynthesis, precursor 3 [Golgi apparatus] + UDP [Golgi apparatus]
   Genes: B3GNT3

244. (No2)
   5.4616e-08 prot_O60909 [extracellular] + pmet_HMR_7443 [Golgi apparatus] -> keratan sulfate II biosynthesis, precursor 2 [Golgi apparatus] + UDP [Golgi apparatus]
   Genes: B4GALT2

245. (No3)
   5.4616e-08 prot_O43286 [extracellular] + pmet_HMR_7443 [Golgi apparatus] -> keratan sulfate II biosynthesis, precursor 2 [Golgi apparatus] + UDP [Golgi apparatus]
   Genes: B4GALT5

246. (No4)
   5.4616e-08 prot_O60512 [extracellular] + pmet_HMR_7443 [Golgi apparatus] -> keratan sulfate II biosynthesis, precursor 2 [Golgi apparatus] + UDP [Golgi apparatus]
   Genes: B4GALT3

247. (No2)
   0.00047081 prot_Q11206 [extracellular] + pmet_HMR_7442 [Golgi apparatus] -> CMP [Golgi apparatus] + keratan sulfate II biosynthesis, precursor 1 [Golgi apparatus]
   Genes: ST3GAL4

248. (No3)
   8.6806e-06 prot_Q16842 [extracellular] + pmet_HMR_7442 [Golgi apparatus] -> CMP [Golgi apparatus] + keratan sulfate II biosynthesis, precursor 1 [Golgi apparatus]
   Genes: ST3GAL2

249. (arm)
   core 4 + 2 UDP-galactose -> pmet_HMR_7471  (Golgi apparatus)
   Genes: B4GALT1 or B4GALT2 or B4GALT5 or B4GALT3

250. (No1)
   1.0923e-07 prot_P15291 [extracellular] + pmet_HMR_7471 [Golgi apparatus] -> keratan sulfate II (core 4-linked), biosynthesis, precursor 1 [Golgi apparatus] + 2 UDP [Golgi apparatus]
   Genes: B4GALT1

251. (arm)
   CMP-N-acetylneuraminate + keratan sulfate II (core 4-linked), biosynthesis, precursor 1 -> pmet_HMR_7472  (Golgi apparatus)
   Genes: ST3GAL1 or ST3GAL4 or ST3GAL2

252. (No1)
   8.6806e-06 prot_Q11201 [extracellular] + pmet_HMR_7472 [Golgi apparatus] -> CMP [Golgi apparatus] + keratan sulfate II (core 4-linked), biosynthesis, precursor 2 [Golgi apparatus]
   Genes: ST3GAL1

253. (arm)
   keratan sulfate II (core 4-linked), biosynthesis, precursor 2 + UDP-N-acetylglucosamine -> pmet_HMR_7473  (Golgi apparatus)
   Genes: B3GNT2 or B4GAT1 or QTGAL or B3GNT8 or B3GNT3

254. (No1)
   0.0015694 prot_Q9NY97 [extracellular] + pmet_HMR_7473 [Golgi apparatus] -> keratan sulfate II (core 4-linked), biosynthesis, precursor 3 [Golgi apparatus] + UDP [Golgi apparatus]
   Genes: B3GNT2

255. (arm)
   keratan sulfate II (core 4-linked), biosynthesis, precursor 3 + UDP-galactose -> pmet_HMR_7474  (Golgi apparatus)
   Genes: B4GALT1 or B4GALT2 or B4GALT5 or B4GALT3

256. (No1)
   5.4616e-08 prot_P15291 [extracellular] + pmet_HMR_7474 [Golgi apparatus] -> keratan sulfate II (core 4-linked), biosynthesis, precursor 4 [Golgi apparatus] + UDP [Golgi apparatus]
   Genes: B4GALT1

257. (arm)
   keratan sulfate II (core 4-linked), biosynthesis, precursor 4 + UDP-N-acetylglucosamine -> pmet_HMR_7475  (Golgi apparatus)
   Genes: B3GNT2 or B4GAT1 or QTGAL or B3GNT8 or B3GNT3

258. (No1)
   0.0015694 prot_Q9NY97 [extracellular] + pmet_HMR_7475 [Golgi apparatus] -> keratan sulfate II (core 4-linked), biosynthesis, precursor 5 [Golgi apparatus] + UDP [Golgi apparatus]
   Genes: B3GNT2

259. (arm)
   keratan sulfate II (core 4-linked), biosynthesis, precursor 5 + PAPS -> pmet_HMR_7476  (Golgi apparatus)
   Genes: CHST5 or CHST4 or CHST2 or CHST6

260. (No1)
   0.00053419 prot_Q9GZS9 [extracellular] + pmet_HMR_7476 [Golgi apparatus] -> keratan sulfate II (core 4-linked), biosynthesis, precursor 6 [Golgi apparatus] + PAP [Golgi apparatus]
   Genes: CHST5

261. (arm)
   keratan sulfate II (core 4-linked), biosynthesis, precursor 6 + UDP-galactose -> pmet_HMR_7477  (Golgi apparatus)
   Genes: B4GALT1 or B4GALT2 or B4GALT5 or B4GALT3

262. (No1)
   5.4616e-08 prot_P15291 [extracellular] + pmet_HMR_7477 [Golgi apparatus] -> keratan sulfate II (core 4-linked), biosynthesis, precursor 7 [Golgi apparatus] + UDP [Golgi apparatus]
   Genes: B4GALT1

263. (arm)
   keratan sulfate II (core 4-linked), biosynthesis, precursor 7 + UDP-N-acetylglucosamine -> pmet_HMR_7478  (Golgi apparatus)
   Genes: B3GNT2 or B4GAT1 or QTGAL or B3GNT8 or B3GNT3

264. (No1)
   0.0015694 prot_Q9NY97 [extracellular] + pmet_HMR_7478 [Golgi apparatus] -> keratan sulfate II (core 4-linked), biosynthesis, precursor 8 [Golgi apparatus] + UDP [Golgi apparatus]
   Genes: B3GNT2

265. (arm)
   keratan sulfate II (core 4-linked), biosynthesis, precursor 8 + PAPS -> pmet_HMR_7479  (Golgi apparatus)
   Genes: CHST5 or CHST4 or CHST2 or CHST6

266. (No1)
   0.00053419 prot_Q9GZS9 [extracellular] + pmet_HMR_7479 [Golgi apparatus] -> keratan sulfate II (core 4-linked), biosynthesis, precursor 9 [Golgi apparatus] + PAP [Golgi apparatus]
   Genes: CHST5

267. (arm)
   keratan sulfate II (core 4-linked), biosynthesis, precursor 9 + UDP-galactose -> pmet_HMR_7480  (Golgi apparatus)
   Genes: B4GALT1 or B4GALT2 or B4GALT5 or B4GALT3

268. (No1)
   5.4616e-08 prot_P15291 [extracellular] + pmet_HMR_7480 [Golgi apparatus] -> keratan sulfate II (core 4-linked), biosynthesis, precursor 10 [Golgi apparatus] + UDP [Golgi apparatus]
   Genes: B4GALT1

269. (arm)
   keratan sulfate II (core 4-linked), biosynthesis, precursor 10 + PAPS -> pmet_HMR_7481  (Golgi apparatus)
   Genes: CHST3 or CHST7

270. (No1)
   1.0769 prot_Q7LGC8 [extracellular] + pmet_HMR_7481 [Golgi apparatus] -> keratan sulfate II (core 4-linked) [Golgi apparatus] + PAP [Golgi apparatus]
   Genes: CHST3

271. (No2)
   1.0769 prot_Q9NS84 [extracellular] + pmet_HMR_7481 [Golgi apparatus] -> keratan sulfate II (core 4-linked) [Golgi apparatus] + PAP [Golgi apparatus]
   Genes: CHST7

272. (No2)
   5.4616e-08 prot_O60909 [extracellular] + pmet_HMR_7480 [Golgi apparatus] -> keratan sulfate II (core 4-linked), biosynthesis, precursor 10 [Golgi apparatus] + UDP [Golgi apparatus]
   Genes: B4GALT2

273. (No3)
   5.4616e-08 prot_O43286 [extracellular] + pmet_HMR_7480 [Golgi apparatus] -> keratan sulfate II (core 4-linked), biosynthesis, precursor 10 [Golgi apparatus] + UDP [Golgi apparatus]
   Genes: B4GALT5

274. (No4)
   5.4616e-08 prot_O60512 [extracellular] + pmet_HMR_7480 [Golgi apparatus] -> keratan sulfate II (core 4-linked), biosynthesis, precursor 10 [Golgi apparatus] + UDP [Golgi apparatus]
   Genes: B4GALT3

275. (No2)
   0.00053419 prot_Q8NCG5 [extracellular] + pmet_HMR_7479 [Golgi apparatus] -> keratan sulfate II (core 4-linked), biosynthesis, precursor 9 [Golgi apparatus] + PAP [Golgi apparatus]
   Genes: CHST4

276. (No3)
   0.00053419 prot_Q9Y4C5 [extracellular] + pmet_HMR_7479 [Golgi apparatus] -> keratan sulfate II (core 4-linked), biosynthesis, precursor 9 [Golgi apparatus] + PAP [Golgi apparatus]
   Genes: CHST2

277. (No4)
   0.00053419 prot_Q9GZX3 [extracellular] + pmet_HMR_7479 [Golgi apparatus] -> keratan sulfate II (core 4-linked), biosynthesis, precursor 9 [Golgi apparatus] + PAP [Golgi apparatus]
   Genes: CHST6

278. (No2)
   0.00029869 prot_O43505 [extracellular] + pmet_HMR_7478 [Golgi apparatus] -> keratan sulfate II (core 4-linked), biosynthesis, precursor 8 [Golgi apparatus] + UDP [Golgi apparatus]
   Genes: B4GAT1

279. (No3)
   0.00029869 prot_Q67FW5 [extracellular] + pmet_HMR_7478 [Golgi apparatus] -> keratan sulfate II (core 4-linked), biosynthesis, precursor 8 [Golgi apparatus] + UDP [Golgi apparatus]
   Genes: QTGAL

280. (No4)
   0.00029869 prot_Q7Z7M8 [extracellular] + pmet_HMR_7478 [Golgi apparatus] -> keratan sulfate II (core 4-linked), biosynthesis, precursor 8 [Golgi apparatus] + UDP [Golgi apparatus]
   Genes: B3GNT8

281. (No5)
   0.0015694 prot_Q9Y2A9 [extracellular] + pmet_HMR_7478 [Golgi apparatus] -> keratan sulfate II (core 4-linked), biosynthesis, precursor 8 [Golgi apparatus] + UDP [Golgi apparatus]
   Genes: B3GNT3

282. (No2)
   5.4616e-08 prot_O60909 [extracellular] + pmet_HMR_7477 [Golgi apparatus] -> keratan sulfate II (core 4-linked), biosynthesis, precursor 7 [Golgi apparatus] + UDP [Golgi apparatus]
   Genes: B4GALT2

283. (No3)
   5.4616e-08 prot_O43286 [extracellular] + pmet_HMR_7477 [Golgi apparatus] -> keratan sulfate II (core 4-linked), biosynthesis, precursor 7 [Golgi apparatus] + UDP [Golgi apparatus]
   Genes: B4GALT5

284. (No4)
   5.4616e-08 prot_O60512 [extracellular] + pmet_HMR_7477 [Golgi apparatus] -> keratan sulfate II (core 4-linked), biosynthesis, precursor 7 [Golgi apparatus] + UDP [Golgi apparatus]
   Genes: B4GALT3

285. (No2)
   0.00053419 prot_Q8NCG5 [extracellular] + pmet_HMR_7476 [Golgi apparatus] -> keratan sulfate II (core 4-linked), biosynthesis, precursor 6 [Golgi apparatus] + PAP [Golgi apparatus]
   Genes: CHST4

286. (No3)
   0.00053419 prot_Q9Y4C5 [extracellular] + pmet_HMR_7476 [Golgi apparatus] -> keratan sulfate II (core 4-linked), biosynthesis, precursor 6 [Golgi apparatus] + PAP [Golgi apparatus]
   Genes: CHST2

287. (No4)
   0.00053419 prot_Q9GZX3 [extracellular] + pmet_HMR_7476 [Golgi apparatus] -> keratan sulfate II (core 4-linked), biosynthesis, precursor 6 [Golgi apparatus] + PAP [Golgi apparatus]
   Genes: CHST6

288. (No2)
   0.00029869 prot_O43505 [extracellular] + pmet_HMR_7475 [Golgi apparatus] -> keratan sulfate II (core 4-linked), biosynthesis, precursor 5 [Golgi apparatus] + UDP [Golgi apparatus]
   Genes: B4GAT1

289. (No3)
   0.00029869 prot_Q67FW5 [extracellular] + pmet_HMR_7475 [Golgi apparatus] -> keratan sulfate II (core 4-linked), biosynthesis, precursor 5 [Golgi apparatus] + UDP [Golgi apparatus]
   Genes: QTGAL

290. (No4)
   0.00029869 prot_Q7Z7M8 [extracellular] + pmet_HMR_7475 [Golgi apparatus] -> keratan sulfate II (core 4-linked), biosynthesis, precursor 5 [Golgi apparatus] + UDP [Golgi apparatus]
   Genes: B3GNT8

291. (No5)
   0.0015694 prot_Q9Y2A9 [extracellular] + pmet_HMR_7475 [Golgi apparatus] -> keratan sulfate II (core 4-linked), biosynthesis, precursor 5 [Golgi apparatus] + UDP [Golgi apparatus]
   Genes: B3GNT3

292. (No2)
   5.4616e-08 prot_O60909 [extracellular] + pmet_HMR_7474 [Golgi apparatus] -> keratan sulfate II (core 4-linked), biosynthesis, precursor 4 [Golgi apparatus] + UDP [Golgi apparatus]
   Genes: B4GALT2

293. (No3)
   5.4616e-08 prot_O43286 [extracellular] + pmet_HMR_7474 [Golgi apparatus] -> keratan sulfate II (core 4-linked), biosynthesis, precursor 4 [Golgi apparatus] + UDP [Golgi apparatus]
   Genes: B4GALT5

294. (No4)
   5.4616e-08 prot_O60512 [extracellular] + pmet_HMR_7474 [Golgi apparatus] -> keratan sulfate II (core 4-linked), biosynthesis, precursor 4 [Golgi apparatus] + UDP [Golgi apparatus]
   Genes: B4GALT3

295. (No2)
   0.00029869 prot_O43505 [extracellular] + pmet_HMR_7473 [Golgi apparatus] -> keratan sulfate II (core 4-linked), biosynthesis, precursor 3 [Golgi apparatus] + UDP [Golgi apparatus]
   Genes: B4GAT1

296. (No3)
   0.00029869 prot_Q67FW5 [extracellular] + pmet_HMR_7473 [Golgi apparatus] -> keratan sulfate II (core 4-linked), biosynthesis, precursor 3 [Golgi apparatus] + UDP [Golgi apparatus]
   Genes: QTGAL

297. (No4)
   0.00029869 prot_Q7Z7M8 [extracellular] + pmet_HMR_7473 [Golgi apparatus] -> keratan sulfate II (core 4-linked), biosynthesis, precursor 3 [Golgi apparatus] + UDP [Golgi apparatus]
   Genes: B3GNT8

298. (No5)
   0.0015694 prot_Q9Y2A9 [extracellular] + pmet_HMR_7473 [Golgi apparatus] -> keratan sulfate II (core 4-linked), biosynthesis, precursor 3 [Golgi apparatus] + UDP [Golgi apparatus]
   Genes: B3GNT3

299. (No2)
   0.00047081 prot_Q11206 [extracellular] + pmet_HMR_7472 [Golgi apparatus] -> CMP [Golgi apparatus] + keratan sulfate II (core 4-linked), biosynthesis, precursor 2 [Golgi apparatus]
   Genes: ST3GAL4

300. (No3)
   8.6806e-06 prot_Q16842 [extracellular] + pmet_HMR_7472 [Golgi apparatus] -> CMP [Golgi apparatus] + keratan sulfate II (core 4-linked), biosynthesis, precursor 2 [Golgi apparatus]
   Genes: ST3GAL2

301. (No2)
   1.0923e-07 prot_O60909 [extracellular] + pmet_HMR_7471 [Golgi apparatus] -> keratan sulfate II (core 4-linked), biosynthesis, precursor 1 [Golgi apparatus] + 2 UDP [Golgi apparatus]
   Genes: B4GALT2

302. (No3)
   1.0923e-07 prot_O43286 [extracellular] + pmet_HMR_7471 [Golgi apparatus] -> keratan sulfate II (core 4-linked), biosynthesis, precursor 1 [Golgi apparatus] + 2 UDP [Golgi apparatus]
   Genes: B4GALT5

303. (No4)
   1.0923e-07 prot_O60512 [extracellular] + pmet_HMR_7471 [Golgi apparatus] -> keratan sulfate II (core 4-linked), biosynthesis, precursor 1 [Golgi apparatus] + 2 UDP [Golgi apparatus]
   Genes: B4GALT3

Subsystem: Keratan sulfate biosynthesis